Inositol phosphate metabolism in Escherichia coli KTE43
Subsystem of AGORA2 Escherichia coli KTE43, a genome-scale metabolic model of Escherichia coli KTE43, version 2.01. It holds 13 reactions and 11 genes.

1. 1-Phosphatidyl-1D-Myo-Inositol-3, 4-Bisphosphate 4-Phosphohydrolase (HMR_6549), EC 3.1.3.66
   H2O + 1-phosphatidyl-1D-myo-inositol 3,4-bisphosphate(5-) => 1-phosphatidyl-1D-myo-inositol 3-phosphate(3-) + phosphate  (cytosol)
   Genes: WGG_RS01105
   Rhea 17196; KEGG R07299

2. Phosphatidylinositol-3, 4, 5-Trisphosphate 3-Phosphatase (HMR_6550), EC 3.1.3.67
   H2O + 1-phosphatidyl-1D-myo-inositol 3,4-bisphosphate(5-) => 1-phosphatidyl-1D-myo-inositol 4-phosphate(3-) + phosphate  (cytosol)
   Genes: WP_000106820.1

3. ATP:1-phosphatidyl-1D-myo-inositol-4-phosphate 5-phosphotransferase (PMIPPT)
   ATP + 1-phosphatidyl-1D-myo-inositol 4-phosphate(3-) <=> ADP + H+ + phosphatidylinositol 4,5-bisphosphate  (cytosol)
   Genes: WP_000193393.1 or WP_000818618.1

4. Phosphatidylinositol-3,4,5-trisphosphate 3-phosphohydrolase (PITPPH)
   H2O + 1-phosphatidyl-1D-myo-inositol 3,4,5-trisphosphate(7-) <=> phosphatidylinositol 4,5-bisphosphate + phosphate  (cytosol)
   Genes: WP_000491483.1

5. Inositol-1, 3-Bisphosphate 3-Phosphatase (MI13PP), EC 3.1.3.64
   H2O + 1D-myo-Inositol 1,3-bisphosphate => 1D-myo-inositol 1-phosphate(2-) + phosphate  (cytosol)
   Genes: WP_000106820.1
   MetaNetX MNXR101563

6. Myo-Inositol 1-Phosphatase (MI1PP), EC 3.1.3.25
   H2O + 1D-myo-inositol 1-phosphate(2-) => myo-inositol + phosphate  (cytosol)
   Genes: WGG_RS10090
   Rhea 27673; KEGG R01185; MetaNetX MNXR101570

7. Inositol-1, 4, 5-Trisphosphate 3-Kinase (MI145PK)
   ATP + 1D-myo-inositol 1,4,5-trisphosphate(6-) => ADP + H+ + 1D-myo-inositol 1,3,4,5-tetrakisphosphate(8-)  (cytosol)
   Genes: WGG_RS18080 or WP_000570557.1
   MetaNetX MNXR101564

8. Inositol-1, 3, 4, 5-Trisphosphate 5-Phosphatase (MI1345PP)
   H2O + 1D-myo-inositol 1,3,4,5-tetrakisphosphate(8-) => 1D-myo-inositol 1,3,4-trisphosphate(6-) + phosphate  (cytosol)
   Genes: WP_000589405.1
   MetaNetX MNXR100889

9. Inositol-1, 4, 5-Trisphosphate 5-Phosphatase (MI145PP)
   H2O + 1D-myo-inositol 1,4,5-trisphosphate(6-) => (1R,2R,3R,4R,5R,6S)-2,3,5,6-tetrahydroxy-4-(phosphonatooxy)cyclohexyl phosphate + phosphate  (cytosol)
   Genes: WP_000589405.1
   MetaNetX MNXR101565

10. Inositol-3, 4-Bisphosphate 4-Phosphatase (MI34PP), EC 3.1.3.66
   H2O + 1D-myo-Inositol 3,4-bisphosphate => 1D-myo-inositol 3-phosphate(2-) + phosphate  (cytosol)
   Genes: WGG_RS01105
   MetaNetX MNXR100776

11. Myo-Inositol 3-Phosphatase (MI3PP), EC 3.1.3.25
   H2O + 1D-myo-inositol 3-phosphate(2-) => myo-inositol + phosphate  (cytosol)
   Genes: WGG_RS10090
   Rhea 30742; KEGG R01187; MetaNetX MNXR101574

12. Myo-Inositol 4-Phosphatase (MI4PP), EC 3.1.3.25
   H2O + 1D-myo-inositol 4-phosphate(2-) => myo-inositol + phosphate  (cytosol)
   Genes: WGG_RS10090
   Rhea 30738; KEGG R01186; MetaNetX MNXR101579

13. myo-Inositol-hexakisphosphate 6-phosphohydrolase (MINOHPPH)
   H2O + myo-inositol hexakisphosphate(12-) <=> myo-inositol 1,3,4,5,6-pentakisphosphate(10-) + phosphate  (cytosol)
   Genes: WP_001132964.1 or WGG_RS22930

Genes: WGG_RS01105, WP_000106820.1, WP_000589405.1, WGG_RS18080, WP_000570557.1, WGG_RS10090, WP_001132964.1, WGG_RS22930, WP_000491483.1, WP_000193393.1, WP_000818618.1